# Metabolic pathways - Cedecea neteri SSMD04 (part 2 of 10)
KEGG pathway cnt01100
Organism: Cedecea neteri SSMD04 (Prokaryotes > Bacteria > Enterobacteria > Cedecea)
The steps and any description are KEGG's general ones. This genome's genes are matched to them by orthology.

[De novo purine biosynthesis, PRPP + glutamine => IMP (module M00048, complete in this genome)]
7) 5-Carboxyamino-1-(5-phospho-D-ribosyl)imidazole <=> 1-(5-Phospho-D-ribosyl)-5-amino-4-imidazolecarboxylate (R07405, EC 5.4.99.18). Catalysed by 5-(carboxyamino)imidazole ribonucleotide mutase: purE (JT31_18380).
8) 1-(5-Phospho-D-ribosyl)-5-amino-4-imidazolecarboxylate <=> 1-(5'-Phosphoribosyl)-5-amino-4-(N-succinocarboxamide)-imidazole. ATP + 1-(5-Phospho-D-ribosyl)-5-amino-4-imidazolecarboxylate + L-Aspartate <=> ADP + Orthophosphate + 1-(5'-Phosphoribosyl)-5-amino-4-(N-succinocarboxamide)-imidazole (R04591, EC 6.3.2.6). Catalysed by phosphoribosylaminoimidazole-succinocarboxamide synthase: JT31_18450.
9) 1-(5'-Phosphoribosyl)-5-amino-4-(N-succinocarboxamide)-imidazole <=> 1-(5'-Phosphoribosyl)-5-amino-4-imidazolecarboxamide. 1-(5'-Phosphoribosyl)-5-amino-4-(N-succinocarboxamide)-imidazole <=> Fumarate + 1-(5'-Phosphoribosyl)-5-amino-4-imidazolecarboxamide (R04559, EC 4.3.2.2). Catalysed by adenylosuccinate lyase: JT31_04055.
10) 1-(5'-Phosphoribosyl)-5-amino-4-imidazolecarboxamide <=> 1-(5'-Phosphoribosyl)-5-formamido-4-imidazolecarboxamide. 10-Formyltetrahydrofolate + 1-(5'-Phosphoribosyl)-5-amino-4-imidazolecarboxamide <=> Tetrahydrofolate + 1-(5'-Phosphoribosyl)-5-formamido-4-imidazolecarboxamide (R04560, EC 2.1.2.3). Catalysed by phosphoribosylaminoimidazolecarboxamide formyltransferase / IMP cyclohydrolase: purH (JT31_11205).
11) 1-(5'-Phosphoribosyl)-5-formamido-4-imidazolecarboxamide <=> IMP. IMP + H2O <=> 1-(5'-Phosphoribosyl)-5-formamido-4-imidazolecarboxamide (R01127, EC 3.5.4.10). Catalysed by phosphoribosylaminoimidazolecarboxamide formyltransferase / IMP cyclohydrolase: purH.

[Pentose phosphate pathway (Pentose phosphate cycle) (module M00004, complete in this genome)]
1) beta-D-Glucose 6-phosphate <=> D-Glucono-1,5-lactone 6-phosphate. beta-D-Glucose 6-phosphate + NADP+ <=> D-Glucono-1,5-lactone 6-phosphate + NADPH + H+ (R02736, EC 1.1.1.363, 1.1.1.49). Catalysed by glucose-6-phosphate 1-dehydrogenase: JT31_21615. Alternatively: beta-D-Glucose 6-phosphate + NAD+ <=> D-Glucono-1,5-lactone 6-phosphate + NADH + H+ (R10907, EC 1.1.1.363). Catalysed by glucose-6-phosphate 1-dehydrogenase: JT31_21615.
2) D-Glucono-1,5-lactone 6-phosphate <=> 6-Phospho-D-gluconate. D-Glucono-1,5-lactone 6-phosphate + H2O <=> 6-Phospho-D-gluconate (R02035, EC 3.1.1.31). Catalysed by 6-phosphogluconolactonase: JT31_06030, JT31_10305.
3) 6-Phospho-D-gluconate <=> D-Ribulose 5-phosphate. 6-Phospho-D-gluconate + NADP+ <=> D-Ribulose 5-phosphate + CO2 + NADPH + H+ (R01528, EC 1.1.1.44). Catalysed by 6-phosphogluconate dehydrogenase: JT31_20525. Alternatively: 6-Phospho-D-gluconate + NAD+ <=> D-Ribulose 5-phosphate + CO2 + NADH + H+ (R10221, EC 1.1.1.343). Catalysed by 6-phosphogluconate dehydrogenase: JT31_20525.
4) D-Ribulose 5-phosphate <=> D-Xylulose 5-phosphate (R01529, EC 5.1.3.1). Catalysed by ribulose-phosphate 3-epimerase: JT31_13975.
5) From the product of step 3: D-Ribulose 5-phosphate <=> D-Ribose 5-phosphate. D-Ribose 5-phosphate <=> D-Ribulose 5-phosphate (R01056, EC 5.3.1.6). Catalysed by ribose 5-phosphate isomerase A: JT31_15985; ribose 5-phosphate isomerase B: JT31_10765.
6) D-Ribose 5-phosphate + D-Xylulose 5-phosphate <=> Sedoheptulose 7-phosphate + D-Glyceraldehyde 3-phosphate. Sedoheptulose 7-phosphate + D-Glyceraldehyde 3-phosphate <=> D-Ribose 5-phosphate + D-Xylulose 5-phosphate (R01641, EC 2.2.1.1). Catalysed by transketolase: JT31_15920, JT31_18545, JT31_19415, JT31_19420.
7) Sedoheptulose 7-phosphate + D-Glyceraldehyde 3-phosphate <=> D-Erythrose 4-phosphate + D-Fructose 6-phosphate (R08575, EC 2.2.1.2). Catalysed by transaldolase: JT31_09110, JT31_18550.
8) D-Erythrose 4-phosphate + D-Xylulose 5-phosphate <=> D-Fructose 6-phosphate + D-Glyceraldehyde 3-phosphate. D-Fructose 6-phosphate + D-Glyceraldehyde 3-phosphate <=> D-Erythrose 4-phosphate + D-Xylulose 5-phosphate (R01067, EC 2.2.1.1). Catalysed by transketolase: JT31_15920, JT31_18545, JT31_19415, JT31_19420.
9) D-Fructose 6-phosphate <=> alpha-D-Glucose 6-phosphate. alpha-D-Glucose 6-phosphate <=> D-Fructose 6-phosphate (R13199, EC 5.3.1.9). Catalysed by glucose-6-phosphate isomerase: pgi (JT31_11115); glucose-6-phosphate isomerase, archaeal: JT31_09030, JT31_09035.
10) alpha-D-Glucose 6-phosphate <=> beta-D-Glucose 6-phosphate (R02739, EC 5.1.3.15, 5.3.1.9). Catalysed by glucose-6-phosphate 1-epimerase: JT31_03845; glucose-6-phosphate isomerase: pgi; glucose-6-phosphate isomerase, archaeal: JT31_09030, JT31_09035.

[Valine/isoleucine biosynthesis, pyruvate => valine / 2-oxobutanoate => isoleucine (module M00019, complete in this genome)]
1) Pyruvate <=> (S)-2-Acetolactate. (S)-2-Acetolactate + CO2 <=> 2 Pyruvate (R00226, EC 2.2.1.6). Catalysed by acetolactate synthase I/II/III large subunit: JT31_02455, JT31_07275, JT31_08850, JT31_11775, JT31_15910, JT31_20490; acetolactate synthase I/III small subunit: JT31_07270, ilvH (JT31_08845); acetolactate synthase II small subunit: ilvM (JT31_11770).
2) (S)-2-Acetolactate <=> 3-Hydroxy-3-methyl-2-oxobutanoic acid (R05071, EC 1.1.1.86). Catalysed by ketol-acid reductoisomerase: JT31_11745.
3) 3-Hydroxy-3-methyl-2-oxobutanoic acid => (R)-2,3-Dihydroxy-3-methylbutanoate. (R)-2,3-Dihydroxy-3-methylbutanoate + NADP+ <=> 3-Hydroxy-3-methyl-2-oxobutanoic acid + NADPH + H+ (R04440, EC 1.1.1.86). Catalysed by ketol-acid reductoisomerase: JT31_11745.
* Alternative to steps 2-3: (S)-2-Acetolactate => (R)-2,3-Dihydroxy-3-methylbutanoate. (R)-2,3-Dihydroxy-3-methylbutanoate + NADP+ <=> (S)-2-Acetolactate + NADPH + H+ (R04439, EC 1.1.1.86). Catalysed by ketol-acid reductoisomerase: JT31_11745.
4) (R)-2,3-Dihydroxy-3-methylbutanoate <=> 3-Methyl-2-oxobutanoic acid. (R)-2,3-Dihydroxy-3-methylbutanoate <=> 3-Methyl-2-oxobutanoic acid + H2O (R04441, EC 4.2.1.9). Catalysed by dihydroxy-acid dehydratase: JT31_11760.
5) 3-Methyl-2-oxobutanoic acid <=> L-Valine. L-Valine + 2-Oxoglutarate <=> 3-Methyl-2-oxobutanoic acid + L-Glutamate (R01214, EC 2.6.1.42). Catalysed by branched-chain amino acid aminotransferase: JT31_11765.
6) New starting compound: 2-Oxobutanoate <=> (S)-2-Aceto-2-hydroxybutanoate. Pyruvate + 2-Oxobutanoate <=> (S)-2-Aceto-2-hydroxybutanoate + CO2 (R08648, EC 2.2.1.6). Catalysed by acetolactate synthase I/II/III large subunit: JT31_02455, JT31_07275, JT31_08850, JT31_11775, JT31_15910, JT31_20490; acetolactate synthase I/III small subunit: JT31_07270, ilvH; acetolactate synthase II small subunit: ilvM.
7) (S)-2-Aceto-2-hydroxybutanoate <=> (R)-3-Hydroxy-3-methyl-2-oxopentanoate (R05069, EC 1.1.1.86). Catalysed by ketol-acid reductoisomerase: JT31_11745.
8) (R)-3-Hydroxy-3-methyl-2-oxopentanoate => (R)-2,3-Dihydroxy-3-methylpentanoate. (R)-2,3-Dihydroxy-3-methylpentanoate + NADP+ <=> (R)-3-Hydroxy-3-methyl-2-oxopentanoate + NADPH + H+ (R05068, EC 1.1.1.86). Catalysed by ketol-acid reductoisomerase: JT31_11745.
9) (R)-2,3-Dihydroxy-3-methylpentanoate <=> (S)-3-Methyl-2-oxopentanoic acid. (R)-2,3-Dihydroxy-3-methylpentanoate <=> (S)-3-Methyl-2-oxopentanoic acid + H2O (R05070, EC 4.2.1.9). Catalysed by dihydroxy-acid dehydratase: JT31_11760.
10) (S)-3-Methyl-2-oxopentanoic acid <=> L-Isoleucine. L-Isoleucine + 2-Oxoglutarate <=> (S)-3-Methyl-2-oxopentanoic acid + L-Glutamate (R02199, EC 2.6.1.42). Catalysed by branched-chain amino acid aminotransferase: JT31_11765.

[Methionine salvage pathway (module M00034, complete in this genome)]
1) L-Methionine <=> S-Adenosyl-L-methionine. Orthophosphate + Diphosphate + S-Adenosyl-L-methionine <=> ATP + L-Methionine + H2O (R00177, EC 2.5.1.6). Catalysed by S-adenosylmethionine synthetase: JT31_15825.
2) S-Adenosyl-L-methionine <=> S-Adenosylmethioninamine. S-Adenosyl-L-methionine + H+ <=> S-Adenosylmethioninamine + CO2 (R00178, EC 4.1.1.50). Catalysed by S-adenosylmethionine decarboxylase: JT31_08645.
3) S-Adenosylmethioninamine <=> 5'-Methylthioadenosine. S-Adenosylmethioninamine + Putrescine <=> 5'-Methylthioadenosine + Spermidine (R01920, EC 2.5.1.16). Catalysed by spermidine synthase: JT31_08640.
4) 5'-Methylthioadenosine <=> 5-Methylthio-D-ribose. 5'-Methylthioadenosine + H2O <=> Adenine + 5-Methylthio-D-ribose (R01401, EC 3.2.2.9). Catalysed by adenosylhomocysteine nucleosidase: JT31_08490.
5) 5-Methylthio-D-ribose <=> S-Methyl-5-thio-D-ribose 1-phosphate. ATP + 5-Methylthio-D-ribose <=> ADP + S-Methyl-5-thio-D-ribose 1-phosphate (R04143, EC 2.7.1.100). Catalysed by 5-methylthioribose kinase: JT31_17995.
* Alternative to steps 4-5: 5'-Methylthioadenosine <=> S-Methyl-5-thio-D-ribose 1-phosphate. 5'-Methylthioadenosine + Orthophosphate <=> Adenine + S-Methyl-5-thio-D-ribose 1-phosphate (R01402, EC 2.4.2.28). Catalysed by purine-nucleoside/S-methyl-5'-thioadenosine phosphorylase / adenosine deaminase: JT31_17290.
6) S-Methyl-5-thio-D-ribose 1-phosphate <=> S-Methyl-5-thio-D-ribulose 1-phosphate (R04420, EC 5.3.1.23). Catalysed by methylthioribose-1-phosphate isomerase: JT31_17990.
7) S-Methyl-5-thio-D-ribulose 1-phosphate <=> 2,3-Diketo-5-methylthiopentyl-1-phosphate. S-Methyl-5-thio-D-ribulose 1-phosphate <=> 2,3-Diketo-5-methylthiopentyl-1-phosphate + H2O (R07392, EC 4.2.1.109). Catalysed by methylthioribulose-1-phosphate dehydratase: JT31_04800.
8) 2,3-Diketo-5-methylthiopentyl-1-phosphate <=> 2-Hydroxy-3-keto-5-methylthiopentenyl-1-phosphate. Reaction R07393. No gene is listed for this step.
9) 2-Hydroxy-3-keto-5-methylthiopentenyl-1-phosphate <=> 1,2-Dihydroxy-5-(methylthio)pent-1-en-3-one. Reaction R07394. No gene is listed for this step.
* Alternative to steps 8-9: 2,3-Diketo-5-methylthiopentyl-1-phosphate <=> 1,2-Dihydroxy-5-(methylthio)pent-1-en-3-one. 2,3-Diketo-5-methylthiopentyl-1-phosphate + H2O <=> 1,2-Dihydroxy-5-(methylthio)pent-1-en-3-one + Orthophosphate (R07395, EC 3.1.3.77). Catalysed by enolase-phosphatase E1: JT31_17975.
10) 1,2-Dihydroxy-5-(methylthio)pent-1-en-3-one <=> 4-Methylthio-2-oxobutanoic acid. 1,2-Dihydroxy-5-(methylthio)pent-1-en-3-one + Oxygen <=> 4-Methylthio-2-oxobutanoic acid + Formate (R07364, EC 1.13.11.54). Catalysed by 1,2-dihydroxy-3-keto-5-methylthiopentene dioxygenase: JT31_17980.
11) 4-Methylthio-2-oxobutanoic acid <=> L-Methionine. 4-Methylthio-2-oxobutanoic acid + L-Glutamate <=> L-Methionine + 2-Oxoglutarate (R07396, EC 2.6.1.57). Catalysed by aromatic-amino-acid transaminase: JT31_10985.

[Heme biosynthesis, plants and bacteria, glutamate => heme (module M00121, complete in this genome)]
1) L-Glutamate <=> L-Glutamyl-tRNA(Glu). tRNA(Glu) + L-Glutamate + ATP <=> L-Glutamyl-tRNA(Glu) + Diphosphate + AMP (R05578, EC 6.1.1.17). Catalysed by glutamyl-tRNA synthetase: gltX (JT31_18695).
2) L-Glutamyl-tRNA(Glu) <=> (S)-4-Amino-5-oxopentanoate. L-Glutamyl-tRNA(Glu) + NADPH + H+ <=> (S)-4-Amino-5-oxopentanoate + tRNA(Glu) + NADP+ (R04109, EC 1.2.1.70). Catalysed by glutamyl-tRNA reductase: hemA (JT31_22720).
3) (S)-4-Amino-5-oxopentanoate <=> 5-Aminolevulinate. 5-Aminolevulinate <=> (S)-4-Amino-5-oxopentanoate (R02272, EC 5.4.3.8). Catalysed by glutamate-1-semialdehyde 2,1-aminomutase: JT31_08515.
4) 5-Aminolevulinate <=> Porphobilinogen. 2 5-Aminolevulinate <=> Porphobilinogen + 2 H2O (R00036, EC 4.2.1.24). Catalysed by porphobilinogen synthase: JT31_11445.
5) Porphobilinogen <=> Hydroxymethylbilane. 4 Porphobilinogen + H2O <=> Hydroxymethylbilane + 4 Ammonia (R00084, EC 2.5.1.61). Catalysed by hydroxymethylbilane synthase: hemC (JT31_11605).
6) Hydroxymethylbilane <=> Uroporphyrinogen III. Hydroxymethylbilane <=> Uroporphyrinogen III + H2O (R03165, EC 4.2.1.75). Catalysed by uroporphyrinogen-III synthase: hemD (JT31_11610).
7) Uroporphyrinogen III <=> Coproporphyrinogen III. Uroporphyrinogen III <=> Coproporphyrinogen III + 4 CO2 (R03197, EC 4.1.1.37). Catalysed by uroporphyrinogen decarboxylase: hemE (JT31_11235).
8) Coproporphyrinogen III <=> Protoporphyrinogen IX. Coproporphyrinogen III + Oxygen <=> Protoporphyrinogen IX + 2 CO2 + 2 H2O (R03220, EC 1.3.3.3). Catalysed by coproporphyrinogen III oxidase: JT31_18560. Alternatively: Coproporphyrinogen III + 2 S-Adenosyl-L-methionine <=> Protoporphyrinogen IX + 2 CO2 + 2 L-Methionine + 2 5'-Deoxyadenosine (R06895, EC 1.3.98.3). Catalysed by oxygen-independent coproporphyrinogen III oxidase: JT31_12340.
9) Protoporphyrinogen IX <=> Protoporphyrin. Protoporphyrinogen IX + 3 Quinone <=> Protoporphyrin + 3 Hydroquinone (R09489, EC 1.3.5.3). Catalysed by menaquinone-dependent protoporphyrinogen oxidase: hemG (JT31_11400).
10) Protoporphyrin <=> Heme. Protoporphyrin + Fe2+ <=> Heme + 2 H+ (R00310, EC 4.98.1.1). Catalysed by protoporphyrin/coproporphyrin ferrochelatase: JT31_18225.

[Histidine biosynthesis, PRPP => histidine (module M00026, complete in this genome)]
1) 5-Phospho-alpha-D-ribose 1-diphosphate <=> 1-(5-Phospho-D-ribosyl)-ATP. 1-(5-Phospho-D-ribosyl)-ATP + Diphosphate <=> ATP + 5-Phospho-alpha-D-ribose 1-diphosphate (R01071, EC 2.4.2.17). Catalysed by ATP phosphoribosyltransferase: hisG (JT31_20570).
2) 1-(5-Phospho-D-ribosyl)-ATP <=> Phosphoribosyl-AMP. 1-(5-Phospho-D-ribosyl)-ATP + H2O <=> Phosphoribosyl-AMP + Diphosphate (R04035, EC 3.6.1.31). Catalysed by phosphoribosyl-AMP cyclohydrolase / phosphoribosyl-ATP pyrophosphohydrolase: JT31_20535.
3) Phosphoribosyl-AMP <=> 5-(5-Phospho-D-ribosylaminoformimino)-1-(5-phosphoribosyl)-imidazole-4-carboxamide. Phosphoribosyl-AMP + H2O <=> 5-(5-Phospho-D-ribosylaminoformimino)-1-(5-phosphoribosyl)-imidazole-4-carboxamide (R04037, EC 3.5.4.19). Catalysed by phosphoribosyl-AMP cyclohydrolase / phosphoribosyl-ATP pyrophosphohydrolase: JT31_20535.
4) 5-(5-Phospho-D-ribosylaminoformimino)-1-(5-phosphoribosyl)-imidazole-4-carboxamide <=> N-(5'-Phospho-D-1'-ribulosylformimino)-5-amino-1-(5''-phospho-D-ribosyl)-4-imidazolecarboxamide (R04640, EC 5.3.1.16). Catalysed by phosphoribosylformimino-5-aminoimidazole carboxamide ribotide isomerase: JT31_20545.
5) N-(5'-Phospho-D-1'-ribulosylformimino)-5-amino-1-(5''-phospho-D-ribosyl)-4-imidazolecarboxamide <=> D-erythro-1-(Imidazol-4-yl)glycerol 3-phosphate. N-(5'-Phospho-D-1'-ribulosylformimino)-5-amino-1-(5''-phospho-D-ribosyl)-4-imidazolecarboxamide + L-Glutamine <=> D-erythro-1-(Imidazol-4-yl)glycerol 3-phosphate + 1-(5'-Phosphoribosyl)-5-amino-4-imidazolecarboxamide + L-Glutamate (R04558, EC 4.3.2.10). Catalysed by imidazole glycerol-phosphate synthase subunit HisF: JT31_20540; imidazole glycerol-phosphate synthase subunit HisH: hisH (JT31_20550).
6) D-erythro-1-(Imidazol-4-yl)glycerol 3-phosphate <=> 3-(Imidazol-4-yl)-2-oxopropyl phosphate. D-erythro-1-(Imidazol-4-yl)glycerol 3-phosphate <=> 3-(Imidazol-4-yl)-2-oxopropyl phosphate + H2O (R03457, EC 4.2.1.19). Catalysed by imidazoleglycerol-phosphate dehydratase / histidinol-phosphatase: JT31_20555.
7) 3-(Imidazol-4-yl)-2-oxopropyl phosphate <=> L-Histidinol phosphate. L-Histidinol phosphate + 2-Oxoglutarate <=> 3-(Imidazol-4-yl)-2-oxopropyl phosphate + L-Glutamate (R03243, EC 2.6.1.9). Catalysed by histidinol-phosphate aminotransferase: JT31_20560.
8) L-Histidinol phosphate <=> L-Histidinol. L-Histidinol phosphate + H2O <=> L-Histidinol + Orthophosphate (R03013, EC 3.1.3.15). Catalysed by imidazoleglycerol-phosphate dehydratase / histidinol-phosphatase: JT31_20555.
9) L-Histidinol <=> L-Histidinal. L-Histidinol + NAD+ <=> L-Histidinal + NADH + H+ (R03012, EC 1.1.1.23). Catalysed by histidinol dehydrogenase: hisD (JT31_20565).
10) L-Histidinal <=> L-Histidine. L-Histidinal + H2O + NAD+ <=> L-Histidine + NADH + H+ (R01163, EC 1.1.1.23). Catalysed by histidinol dehydrogenase: hisD.

[KDO2-lipid A biosynthesis, Raetz pathway, LpxL-LpxM type (module M00060, complete in this genome)]
1) UDP-N-acetyl-alpha-D-glucosamine <=> UDP-3-O-(3-hydroxytetradecanoyl)-N-acetylglucosamine. (3R)-3-Hydroxytetradecanoyl-[acyl-carrier protein] + UDP-N-acetyl-alpha-D-glucosamine <=> Acyl-carrier protein + UDP-3-O-(3-hydroxytetradecanoyl)-N-acetylglucosamine (R04567, EC 2.3.1.129). Catalysed by UDP-N-acetylglucosamine acyltransferase: JT31_08395.
2) UDP-3-O-(3-hydroxytetradecanoyl)-N-acetylglucosamine <=> UDP-3-O-(3-hydroxytetradecanoyl)-D-glucosamine. UDP-3-O-(3-hydroxytetradecanoyl)-N-acetylglucosamine + H2O <=> UDP-3-O-(3-hydroxytetradecanoyl)-D-glucosamine + Acetate (R04587, EC 3.5.1.108). Catalysed by UDP-3-O-[3-hydroxymyristoyl] N-acetylglucosamine deacetylase: lpxC (JT31_08760).
3) UDP-3-O-(3-hydroxytetradecanoyl)-D-glucosamine <=> UDP-2,3-bis(3-hydroxytetradecanoyl)glucosamine. UDP-3-O-(3-hydroxytetradecanoyl)-D-glucosamine + (3R)-3-Hydroxytetradecanoyl-[acyl-carrier protein] <=> UDP-2,3-bis(3-hydroxytetradecanoyl)glucosamine + Acyl-carrier protein (R04550, EC 2.3.1.191). Catalysed by UDP-3-O-[3-hydroxymyristoyl] glucosamine N-acyltransferase: lpxD (JT31_08405).
4) UDP-2,3-bis(3-hydroxytetradecanoyl)glucosamine <=> Lipid X. UDP-2,3-bis(3-hydroxytetradecanoyl)glucosamine + H2O <=> UMP + Lipid X (R04549, EC 3.6.1.54). Catalysed by UDP-2,3-diacylglucosamine hydrolase: JT31_18385.
5) UDP-2,3-bis(3-hydroxytetradecanoyl)glucosamine + Lipid X <=> Lipid A disaccharide. UDP-2,3-bis(3-hydroxytetradecanoyl)glucosamine + Lipid X <=> UDP + Lipid A disaccharide (R04606, EC 2.4.1.182). Catalysed by lipid-A-disaccharide synthase: lpxB (JT31_08390).
6) Lipid A disaccharide <=> 2,3,2'3'-Tetrakis(3-hydroxytetradecanoyl)-D-glucosaminyl-1,6-beta-D-glucosamine 1,4'-bisphosphate. ATP + Lipid A disaccharide <=> ADP + 2,3,2'3'-Tetrakis(3-hydroxytetradecanoyl)-D-glucosaminyl-1,6-beta-D-glucosamine 1,4'-bisphosphate (R04657, EC 2.7.1.130). Catalysed by tetraacyldisaccharide 4'-kinase: lpxK (JT31_05155).
7) 2,3,2'3'-Tetrakis(3-hydroxytetradecanoyl)-D-glucosaminyl-1,6-beta-D-glucosamine 1,4'-bisphosphate <=> 3-Deoxy-D-manno-octulosonyl-lipid IV(A). 2,3,2'3'-Tetrakis(3-hydroxytetradecanoyl)-D-glucosaminyl-1,6-beta-D-glucosamine 1,4'-bisphosphate + CMP-3-deoxy-D-manno-octulosonate <=> 3-Deoxy-D-manno-octulosonyl-lipid IV(A) + CMP (R04658, EC 2.4.99.12). Catalysed by 3-deoxy-D-manno-octulosonic-acid transferase: JT31_12185.
8) 3-Deoxy-D-manno-octulosonyl-lipid IV(A) <=> KDO2-lipid IVA. 3-Deoxy-D-manno-octulosonyl-lipid IV(A) + CMP-3-deoxy-D-manno-octulosonate <=> KDO2-lipid IVA + CMP (R05074, EC 2.4.99.13). Catalysed by 3-deoxy-D-manno-octulosonic-acid transferase: JT31_12185.
9) KDO2-lipid IVA <=> Lauroyl-KDO2-lipid IV(A). Dodecanoyl-[acyl-carrier protein] + KDO2-lipid IVA <=> Lauroyl-KDO2-lipid IV(A) + Acyl-carrier protein (R05146, EC 2.3.1.241). Catalysed by Kdo2-lipid IVA lauroyltransferase/acyltransferase: JT31_04510.
10) Lauroyl-KDO2-lipid IV(A) <=> KDO2-lipid A. Tetradecanoyl-[acp] + Lauroyl-KDO2-lipid IV(A) <=> KDO2-lipid A + Acyl-carrier protein (R05075, EC 2.3.1.243). Catalysed by lauroyl-Kdo2-lipid IVA myristoyltransferase: JT31_21570.

[Glycolysis (Embden-Meyerhof pathway), glucose => pyruvate (module M00001, complete in this genome)]
1) alpha-D-Glucose <=> alpha-D-Glucose 6-phosphate. ATP + alpha-D-Glucose <=> ADP + alpha-D-Glucose 6-phosphate (R01786, EC 2.7.1.2). Catalysed by glucokinase: glk (JT31_18760).
2) alpha-D-Glucose 6-phosphate <=> D-Fructose 6-phosphate. Reaction R13199 (pgi, JT31_09030, JT31_09035), as in step 9 of module M00004.
3) D-Fructose 6-phosphate <=> D-Fructose 1,6-bisphosphate. ATP + D-Fructose 6-phosphate <=> ADP + D-Fructose 1,6-bisphosphate (R00756, EC 2.7.1.11). Catalysed by 6-phosphofructokinase 1: JT31_12050; 6-phosphofructokinase 2: JT31_03630.
4) D-Fructose 1,6-bisphosphate <=> Glycerone phosphate + D-Glyceraldehyde 3-phosphate (R01068, EC 4.1.2.13). Catalysed by fructose-bisphosphate aldolase, class II: JT31_15935; fructose-bisphosphate aldolase, class I: JT31_20250.
5) Glycerone phosphate <=> D-Glyceraldehyde 3-phosphate. D-Glyceraldehyde 3-phosphate <=> Glycerone phosphate (R01015, EC 5.3.1.1). Catalysed by triosephosphate isomerase (TIM): JT31_12035.
6) D-Glyceraldehyde 3-phosphate <=> 3-Phospho-D-glyceroyl phosphate. D-Glyceraldehyde 3-phosphate + Orthophosphate + NAD+ <=> 3-Phospho-D-glyceroyl phosphate + NADH + H+ (R01061, EC 1.2.1.12). Catalysed by glyceraldehyde 3-phosphate dehydrogenase (phosphorylating): JT31_03840, JT31_22355.
7) 3-Phospho-D-glyceroyl phosphate <=> 3-Phospho-D-glycerate. ATP + 3-Phospho-D-glycerate <=> ADP + 3-Phospho-D-glyceroyl phosphate (R01512, EC 2.7.2.3). Catalysed by phosphoglycerate kinase: JT31_15930.
8) 3-Phospho-D-glycerate <=> 2-Phospho-D-glycerate. 2-Phospho-D-glycerate <=> 3-Phospho-D-glycerate (R01518, EC 5.4.2.11, 5.4.2.12). Catalysed by 2,3-bisphosphoglycerate-dependent phosphoglycerate mutase: gpmA (JT31_06095); 2,3-bisphosphoglycerate-independent phosphoglycerate mutase: JT31_12105; 2,3-bisphosphoglycerate-dependent phosphoglycerate mutase: JT31_09195.
9) 2-Phospho-D-glycerate <=> Phosphoenolpyruvate. 2-Phospho-D-glycerate <=> Phosphoenolpyruvate + H2O (R00658, EC 4.2.1.11). Catalysed by enolase 1/2/3: eno (JT31_16570).
10) Phosphoenolpyruvate <=> Pyruvate. ATP + Pyruvate <=> ADP + Phosphoenolpyruvate (R00200, EC 2.7.1.40). Catalysed by pyruvate kinase: JT31_03400, JT31_21605.

[Lysine biosynthesis, succinyl-DAP pathway, aspartate => lysine (module M00016, complete in this genome)]
1) L-Aspartate <=> 4-Phospho-L-aspartate. ATP + L-Aspartate <=> ADP + 4-Phospho-L-aspartate (R00480, EC 2.7.2.4). Catalysed by aspartate kinase: JT31_11125; bifunctional aspartokinase / homoserine dehydrogenase 1: thrA (JT31_09135); bifunctional aspartokinase / homoserine dehydrogenase 2: metL (JT31_11910).
2) 4-Phospho-L-aspartate <=> L-Aspartate 4-semialdehyde. L-Aspartate 4-semialdehyde + Orthophosphate + NADP+ <=> 4-Phospho-L-aspartate + NADPH + H+ (R02291, EC 1.2.1.11). Catalysed by aspartate-semialdehyde dehydrogenase: JT31_13770.
3) L-Aspartate 4-semialdehyde <=> (2S,4S)-4-Hydroxy-2,3,4,5-tetrahydrodipicolinate. L-Aspartate 4-semialdehyde + Pyruvate <=> (2S,4S)-4-Hydroxy-2,3,4,5-tetrahydrodipicolinate + H2O (R10147, EC 4.3.3.7). Catalysed by 4-hydroxy-tetrahydrodipicolinate synthase: JT31_18440.
4) (2S,4S)-4-Hydroxy-2,3,4,5-tetrahydrodipicolinate <=> 2,3,4,5-Tetrahydrodipicolinate. 2,3,4,5-Tetrahydrodipicolinate + NAD+ + H2O <=> (2S,4S)-4-Hydroxy-2,3,4,5-tetrahydrodipicolinate + NADH + H+ (R04198, EC 1.17.1.8). Catalysed by 4-hydroxy-tetrahydrodipicolinate reductase: JT31_08995. Alternatively: 2,3,4,5-Tetrahydrodipicolinate + NADP+ + H2O <=> (2S,4S)-4-Hydroxy-2,3,4,5-tetrahydrodipicolinate + NADPH + H+ (R04199, EC 1.17.1.8). Catalysed by 4-hydroxy-tetrahydrodipicolinate reductase: JT31_08995.
5) 2,3,4,5-Tetrahydrodipicolinate <=> N-Succinyl-2-L-amino-6-oxoheptanedioate. Succinyl-CoA + 2,3,4,5-Tetrahydrodipicolinate + H2O <=> CoA + N-Succinyl-2-L-amino-6-oxoheptanedioate (R04365, EC 2.3.1.117). Catalysed by 2,3,4,5-tetrahydropyridine-2,6-dicarboxylate N-succinyltransferase: dapD (JT31_08470).
6) N-Succinyl-2-L-amino-6-oxoheptanedioate <=> N-Succinyl-LL-2,6-diaminoheptanedioate. N-Succinyl-LL-2,6-diaminoheptanedioate + 2-Oxoglutarate <=> N-Succinyl-2-L-amino-6-oxoheptanedioate + L-Glutamate (R04475, EC 2.6.1.17). Catalysed by acetylornithine/N-succinyldiaminopimelate aminotransferase: argD (JT31_14070).
7) N-Succinyl-LL-2,6-diaminoheptanedioate <=> LL-2,6-Diaminoheptanedioate. N-Succinyl-LL-2,6-diaminoheptanedioate + H2O <=> Succinate + LL-2,6-Diaminoheptanedioate (R02734, EC 3.5.1.18). Catalysed by succinyl-diaminopimelate desuccinylase: JT31_18475.
8) LL-2,6-Diaminoheptanedioate <=> meso-2,6-Diaminoheptanedioate (R02735, EC 5.1.1.7). Catalysed by diaminopimelate epimerase: dapF (JT31_11580).
9) meso-2,6-Diaminoheptanedioate <=> L-Lysine. meso-2,6-Diaminoheptanedioate <=> L-Lysine + CO2 (R00451, EC 4.1.1.20). Catalysed by diaminopimelate decarboxylase: JT31_16295.

[Methionine biosynthesis, aspartate => homoserine => methionine (module M00017, complete in this genome)]
1) L-Aspartate <=> 4-Phospho-L-aspartate. Reaction R00480 (JT31_11125, thrA, metL), as in step 1 of module M00016.
2) 4-Phospho-L-aspartate <=> L-Aspartate 4-semialdehyde. Reaction R02291 (JT31_13770), as in step 2 of module M00016.
3) L-Aspartate 4-semialdehyde <=> L-Homoserine. L-Homoserine + NAD+ <=> L-Aspartate 4-semialdehyde + NADH + H+ (R01773, EC 1.1.1.3). Catalysed by bifunctional aspartokinase / homoserine dehydrogenase 1: thrA; bifunctional aspartokinase / homoserine dehydrogenase 2: metL. Alternatively: L-Homoserine + NADP+ <=> L-Aspartate 4-semialdehyde + NADPH + H+ (R01775, EC 1.1.1.3). Catalysed by bifunctional aspartokinase / homoserine dehydrogenase 1: thrA; bifunctional aspartokinase / homoserine dehydrogenase 2: metL.
4) L-Homoserine <=> O-Succinyl-L-homoserine. Succinyl-CoA + L-Homoserine <=> CoA + O-Succinyl-L-homoserine (R01777, EC 2.3.1.46). Catalysed by homoserine O-succinyltransferase/O-acetyltransferase: JT31_11180.
5) O-Succinyl-L-homoserine <=> L-Cystathionine. O-Succinyl-L-homoserine + L-Cysteine <=> L-Cystathionine + Succinate (R03260, EC 2.5.1.48). Catalysed by cystathionine gamma-synthase: JT31_11915.
6) From the product of step 3: L-Homoserine <=> O-Phospho-L-homoserine. ATP + L-Homoserine <=> ADP + O-Phospho-L-homoserine (R01771, EC 2.7.1.39). Catalysed by homoserine kinase: JT31_09130.
7) O-Phospho-L-homoserine <=> L-Cystathionine. Reaction R13363. No gene is listed for this step.
8) L-Cystathionine <=> L-Homocysteine. L-Cystathionine + H2O <=> L-Homocysteine + Ammonia + Pyruvate (R01286, EC 4.4.1.13). Catalysed by cysteine-S-conjugate beta-lyase: JT31_15365, JT31_15610; cysteine-S-conjugate beta-lyase: JT31_03030.
9) L-Homocysteine <=> L-Methionine. 5-Methyltetrahydrofolate + L-Homocysteine <=> Tetrahydrofolate + L-Methionine (R00946, EC 2.1.1.13). Catalysed by 5-methyltetrahydrofolate--homocysteine methyltransferase: metH (JT31_11155). Alternatively: 5-Methyltetrahydropteroyltri-L-glutamate + L-Homocysteine <=> Tetrahydropteroyltri-L-glutamate + L-Methionine (R04405, EC 2.1.1.14). Catalysed by 5-methyltetrahydropteroyltriglutamate--homocysteine methyltransferase: JT31_02475, JT31_11500.

[Pimeloyl-ACP biosynthesis, BioC-BioH pathway, malonyl-ACP => pimeloyl-ACP (module M00572, complete in this genome)]
1) Malonyl-[acyl-carrier protein] <=> Malonyl-[acp] methyl ester. S-Adenosyl-L-methionine + Malonyl-[acyl-carrier protein] <=> S-Adenosyl-L-homocysteine + Malonyl-[acp] methyl ester (R09543, EC 2.1.1.197). Catalysed by malonyl-CoA O-methyltransferase: JT31_06000.
2) Malonyl-[acp] methyl ester <=> 3-Ketoglutaryl-[acp] methyl ester. Malonyl-[acp] methyl ester + Malonyl-[acyl-carrier protein] <=> 3-Ketoglutaryl-[acp] methyl ester + CO2 + Acyl-carrier protein (R10115, EC 2.3.1.179, 2.3.1.41). Catalysed by 3-oxoacyl-[acyl-carrier-protein] synthase I: JT31_06730, JT31_19250; 3-oxoacyl-[acyl-carrier-protein] synthase II: JT31_04295, JT31_06745.
3) 3-Ketoglutaryl-[acp] methyl ester <=> 3-Hydroxyglutaryl-[acp] methyl ester. 3-Ketoglutaryl-[acp] methyl ester + NADPH + H+ <=> 3-Hydroxyglutaryl-[acp] methyl ester + NADP+ (R10116, EC 1.1.1.100). Catalysed by 3-oxoacyl-[acyl-carrier protein] reductase: JT31_01075, fabG.
4) 3-Hydroxyglutaryl-[acp] methyl ester <=> Enoylglutaryl-[acp] methyl ester. 3-Hydroxyglutaryl-[acp] methyl ester <=> Enoylglutaryl-[acp] methyl ester + H2O (R10117, EC 4.2.1.59). Catalysed by 3-hydroxyacyl-[acyl-carrier-protein] dehydratase: JT31_08400.
5) Enoylglutaryl-[acp] methyl ester <=> Glutaryl-[acp] methyl ester. Enoylglutaryl-[acp] methyl ester + NADPH + H+ <=> Glutaryl-[acp] methyl ester + NADP+ (R10118, EC 1.3.1.10). Catalysed by enoyl-[acyl-carrier protein] reductase I: JT31_00220.
6) Glutaryl-[acp] methyl ester <=> 3-Ketopimeloyl-[acp] methyl ester. Glutaryl-[acp] methyl ester + Malonyl-[acyl-carrier protein] <=> 3-Ketopimeloyl-[acp] methyl ester + CO2 + Acyl-carrier protein (R10119, EC 2.3.1.179, 2.3.1.41). Catalysed by 3-oxoacyl-[acyl-carrier-protein] synthase I: JT31_06730, JT31_19250; 3-oxoacyl-[acyl-carrier-protein] synthase II: JT31_04295, JT31_06745.
7) 3-Ketopimeloyl-[acp] methyl ester <=> 3-Hydroxypimeloyl-[acp] methyl ester. 3-Ketopimeloyl-[acp] methyl ester + NADPH + H+ <=> 3-Hydroxypimeloyl-[acp] methyl ester + NADP+ (R10120, EC 1.1.1.100). Catalysed by 3-oxoacyl-[acyl-carrier protein] reductase: JT31_01075, fabG.
